Glyoxylate and dicarboxylate metabolism in an organism or community that the file does not name
Subsystem of SRR9220772.asm1 (Gibbons-Lab/2021_microbiome_course_data), a genome-scale metabolic model of an organism or community that the file does not name. It holds 3 reactions and 3 genes.
The model file names no subsystems; reactions are grouped by the subsystem or pathway that their identifiers have in BiGG, VMH, KEGG or MetaCyc, so a group may be only a fragment of its pathway.

1. 2-dehydro-3-deoxy-phosphogluconate aldolase, EC 4.1.3.16, 4.1.3.42
   4 Hydroxy 2 oxoglutarate <-> Glyoxylate + Pyruvate  (cytosol)

2. Glyoxylate oxidase
   Glyoxylate + H2O + NAD+ -> 2 H+ + NADH + Oxalate  (cytosol)
   Genes: k141_11_212

3. (3R)-3-Hydroxybutanoyl-CoA hydro-lyase, EC 4.2.1.55
   (R)-3-Hydroxybutyryl-CoA <-> Crotonoyl-CoA + H2O  (cytosol)
   Genes: k141_12_260 or k141_12_261